inosine-5'-phosphate biosynthesis II in an organism or community that the file does not name
Subsystem of filtered-Reactions.tbl (DriesClose/Validation-PaRMMoSaHN), a genome-scale metabolic model of an organism or community that the file does not name. It holds 5 reactions and 3 genes.

reaction | equation | compartment | EC | gene rule | PMID
N6-(1,2-dicarboxyethyl)AMP AMP-lyase (fumarate-forming) | Adenylosuccinate <=> AMP + Fumarate | cytosol | 4.3.2.2 | KDHFCO_04125 | -
1-(5'-Phosphoribosyl)-5-amino-4-(N-succinocarboxamide)-imidazole AMP-lyase | SAICAR <=> H+ + Fumarate + AICAR | cytosol | 4.3.2.2 | KDHFCO_04125 | -
10-Formyltetrahydrofolate:5'-phosphoribosyl-5-amino-4-imidazolecarboxamide formyltransferase | 10-Formyltetrahydrofolate + AICAR <=> Tetrahydrofolate + FAICAR | cytosol | 2.1.2.3 | KDHFCO_05210 | -
IMP 1,2-hydrolase (decyclizing) | H2O + IMP <=> FAICAR | cytosol | 3.5.4.10 | KDHFCO_05210 | -
1-(5-Phosphoribosyl)-5-amino-4-carboxyimidazole:L-aspartate ligase (ADP-forming) | ATP + L-Aspartate + 5'-Phosphoribosyl-4-carboxy-5-aminoimidazole => Phosphate + H+ + ADP + SAICAR | cytosol | 6.3.2.6 | KDHFCO_05085 | -